One subsystem of Ectocarpus_Saccharina_orthofinder (natJimenez/eukaryo_methods), a genome-scale metabolic model of an organism or community that the file does not name: 4 reactions and 8 genes.

- malonyl-CoA + H+ + linoleoyl-CoA => 3-oxo-(11Z,14Z)-icosa-11,14-dienoyl-CoA + CO2 + CoA in the cytosol. 3-oxo-(11Z,14Z)-icosa-11,14-dienoyl-CoA synthase, encoded by (CBJ26764.1) or (CBN73964.1) or (CBN74023.1) or (CBJ26568.1).
- NADPH + 3-oxo-(11Z,14Z)-icosa-11,14-dienoyl-CoA + H+ => (3R)-hydroxy-(11Z,14Z)-icosa-11,14-dienoyl-CoA + NADP+ in the cytosol. RXN-16095, encoded by CBJ30207.1.
- (3R)-hydroxy-(11Z,14Z)-icosa-11,14-dienoyl-CoA => (2E, 11Z,14Z)-icosa-2,11,14-trienoyl-CoA + H2O in the cytosol. RXN-16096, encoded by (CBJ30081.1) or (CBJ26346.1).
- a [glycerolipid]-(11Z,14Z)-icosa-11,14-dienoate + oxygen + 2 a ferrocytochrome b5 + 2 H+ => a [glycerolipid]-di-homo-γ-linolenate + 2 H2O + 2 a ferricytochrome b5 in the cytosol. icosadienoyl-lipid 8-desaturase, encoded by CBJ31246.1.

Subsystem: arachidonate biosynthesis IV (8-detaturase, lower eukaryotes)